Cardiolipin Biosynthesis CL(20:4(5Z,8Z,11Z,14Z)/22:5(4Z,7Z,10Z,13Z,16Z)/22:5(4Z,7Z,10Z,13Z,16Z)/16:0) (SMP0095212, PW096233)

Organism: Rattus norvegicus
Category: Metabolic

Description:
Cardiolipin (CL) is an important component of the inner mitochondrial membrane where it constitutes about 20% of the total lipid composition. It is essential for the optimal function of numerous enzymes that are involved in mitochondrial energy metabolism (Wikipedia). Cardiolipin biosynthesis occurs mainly in the mitochondria, but there also exists an alternative synthesis route for CDP-diacylglycerol that takes place in the endoplasmic reticulum. This second route may supplement this pathway. All membrane-localized enzymes are coloured dark green in the image. First, dihydroxyacetone phosphate (or glycerone phosphate) from glycolysis is used by the cytosolic enzyme glycerol-3-phosphate dehydrogenase [NAD(+)] to synthesize sn-glycerol 3-phosphate. Second, the mitochondrial outer membrane enzyme glycerol-3-phosphate acyltransferase esterifies an acyl-group to the sn-1 position of sn-glycerol 3-phosphate to form 1-acyl-sn-glycerol 3-phosphate (lysophosphatidic acid or LPA). Third, the enzyme 1-acyl-sn-glycerol-3-phosphate acyltransferase converts LPA into phosphatidic acid (PA or 1,2-diacyl-sn-glycerol 3-phosphate) by esterifying an acyl-group to the sn-2 position of the glycerol backbone. PA is then transferred to the inner mitochondrial membrane to continue cardiolipin synthesis. Fourth, magnesium-dependent phosphatidate cytidylyltransferase catalyzes the conversion of PA into CDP-diacylglycerol. Fifth, CDP-diacylglycerol--glycerol-3-phosphate 3-phosphatidyltransferase synthesizes phosphatidylglycerophosphate (PGP). Sixth, phosphatidylglycerophosphatase and protein-tyrosine phosphatase dephosphorylates PGP to form phosphatidylglycerol (PG). Last, cardiolipin synthase catalyzes the synthesis of cardiolipin by transferring a phosphatidyl group from a second CDP-diacylglycerol to PG. It requires a divalent metal cation cofactor.

Reactions:
1. NADH + Dihydroxyacetone phosphate + Hydrogen Ion => NAD + Glycerol 3-phosphate; enzyme: Glycerol-3-phosphate dehydrogenase [NAD(+)], cytoplasmic (Gpd1l)
2. Arachidonyl-CoA + Glycerol 3-phosphate => Coenzyme A + LPA(20:4(5Z,8Z,11Z,14Z)/0:0); enzyme: Glycerol-3-phosphate acyltransferase 2, mitochondrial (Gpat2)
3. Osbondoyl-CoA + LPA(20:4(5Z,8Z,11Z,14Z)/0:0) => Coenzyme A + PA(20:4(5Z,8Z,11Z,14Z)/22:5(4Z,7Z,10Z,13Z,16Z)); enzyme: 1-acylglycerol-3-phosphate O-acyltransferase 1
4. Transport: PA(20:4(5Z,8Z,11Z,14Z)/22:5(4Z,7Z,10Z,13Z,16Z)) [Mitochondrial Outer Membrane] => PA(20:4(5Z,8Z,11Z,14Z)/22:5(4Z,7Z,10Z,13Z,16Z)) [Mitochondrial Inner Membrane]
5. Cytidine triphosphate + PA(20:4(5Z,8Z,11Z,14Z)/22:5(4Z,7Z,10Z,13Z,16Z)) => Pyrophosphate + CDP-DG(20:4(5Z,8Z,11Z,14Z)/22:5(4Z,7Z,10Z,13Z,16Z)); enzyme: Phosphatidate cytidylyltransferase (Cds2); EC 2.7.7.41
6. Glycerol 3-phosphate + CDP-DG(20:4(5Z,8Z,11Z,14Z)/22:5(4Z,7Z,10Z,13Z,16Z)) => Cytidine monophosphate + PGP(20:4(5Z,8Z,11Z,14Z)/22:5(4Z,7Z,10Z,13Z,16Z)); enzyme: CDP-diacylglycerol--glycerol-3-phosphate 3-phosphatidyltransferase (Pgs1); EC 2.7.8.5
7. Water + PGP(20:4(5Z,8Z,11Z,14Z)/22:5(4Z,7Z,10Z,13Z,16Z)) => PG(20:4(5Z,8Z,11Z,14Z)/22:5(4Z,7Z,10Z,13Z,16Z)) + Phosphate; enzyme: Phosphatidylglycerophosphatase and protein-tyrosine phosphatase 1 (Ptpmt1)
8. PG(20:4(5Z,8Z,11Z,14Z)/22:5(4Z,7Z,10Z,13Z,16Z)) + CDP-DG(22:5(4Z,7Z,10Z,13Z,16Z)/16:0) => Cytidine monophosphate + CL(20:4(5Z,8Z,11Z,14Z)/22:5(4Z,7Z,10Z,13Z,16Z)/22:5(4Z,7Z,10Z,13Z,16Z)/16:0); enzyme: Cardiolipin synthase (CMP-forming) (Crls1)

Linked pathways:
Glycolysis via Dihydroxyacetone phosphate

Proteins:
Phosphatidate cytidylyltransferase (Cds2, G3V8W2); Phosphatidylglycerophosphatase and protein-tyrosine phosphatase 1 (Ptpmt1, G3V7B6); CDP-diacylglycerol--glycerol-3-phosphate 3-phosphatidyltransferase (Pgs1, D4A5W8); Cardiolipin synthase (CMP-forming) (Crls1, Q5U2V5); Glycerol-3-phosphate dehydrogenase [NAD(+)] (Gpd1l, D3ZAP9); Glycerol-3-phosphate acyltransferase 2, mitochondrial (Gpat2, D3ZI76); 1-acylglycerol-3-phosphate O-acyltransferase 1

Metabolites:
Arachidonyl-CoA; CDP-DG(20:4(5Z,8Z,11Z,14Z)/22:5(4Z,7Z,10Z,13Z,16Z)); CDP-DG(22:5(4Z,7Z,10Z,13Z,16Z)/16:0); CL(20:4(5Z,8Z,11Z,14Z)/22:5(4Z,7Z,10Z,13Z,16Z)/22:5(4Z,7Z,10Z,13Z,16Z)/16:0); Coenzyme A; Cytidine monophosphate; Cytidine triphosphate; Dihydroxyacetone phosphate; Glycerol 3-phosphate; Hydrogen Ion; LPA(20:4(5Z,8Z,11Z,14Z)/0:0); NAD; NADH; Osbondoyl-CoA; PA(20:4(5Z,8Z,11Z,14Z)/22:5(4Z,7Z,10Z,13Z,16Z)); PG(20:4(5Z,8Z,11Z,14Z)/22:5(4Z,7Z,10Z,13Z,16Z)); PGP(20:4(5Z,8Z,11Z,14Z)/22:5(4Z,7Z,10Z,13Z,16Z)); Phosphate; Pyrophosphate; Water